AGORA2 Salmonella enterica subsp enterica serovar Enteritidis str 648899 3 17: Vitamin B6 metabolism
Organism: Salmonella enterica subsp enterica serovar Enteritidis str 648899 3 17
15 reactions and 21 genes.

reaction | equation | compartment | EC | gene rule | PMID
E4PD: Erythrose 4-phosphate dehydrogenase | D-Erythrose 4-phosphate + H2O + NAD+ ⇌ 4-Phospho-D-erythronate + 2 H+ + NADH | cytosol | 1.2.1.72 | SEEE9317_RS42650 or (WP_000218333.1 or SEEE9317_RS36640) | -
PERD: Erythronate 4-phosphate (4per) dehydrogenase | 4-Phospho-D-erythronate + NAD+ ⇌ H+ + NADH + 2-Oxo-3-hydroxy-4-phosphobutanoate | cytosol | 1.1.1.290 | 984221.3.2237_3.peg | -
OHPBAT: O-Phospho-4-hydroxy-L-threonine:2-oxoglutarate aminotransferase | L-glutamate + 2-Oxo-3-hydroxy-4-phosphobutanoate ⇌ 2-Oxoglutarate + O-Phospho-4-hydroxy-L-threonine | cytosol | 2.6.1.52 | 984221.3.4047.peg | -
4HTHRS: 4-Hydroxy-L-threonine synthase | H2O + O-Phospho-4-hydroxy-L-threonine → 4-Hydroxy-L-threonine + phosphate | cytosol | 4.2.3.1 | SEEE9317_RS28970 or WP_000781109.1 | -
PHTHRDH: NAD-dependent threonine 4-phosphate dehydrogenase | NAD+ + O-Phospho-4-hydroxy-L-threonine ⇌ 2-Amino-3-oxo-4-phosphonooxybutyrate + H+ + NADH | cytosol | 1.1.1.262 | 984221.3.3767_6.peg | -
AMOPBHL: 4-hydroxythreonine-4-phosphate dehydrogenase | 2-Amino-3-oxo-4-phosphonooxybutyrate + H+ → 3-Amino-2-oxopropyl phosphate + CO2 | cytosol | 1.1.1.262 | SEEE9317_RS45420 or SEEE9317_RS42375 | -
PDX5PSYN: pyridoxine 5-phosphate synthase | 3-Amino-2-oxopropyl phosphate + 1-deoxy-D-xylulose 5-phosphate → 2 H2O + H+ + Pyridoxine 5-phosphate + phosphate | cytosol | 2.6.99.2 | 984221.3.4710.peg | -
PDX5PO: Pyridoxine 5-Phosphate Oxidase | O2 + Pyridoxine 5-phosphate → Hydrogen peroxide + Pyridoxal 5-phosphate | cytosol | 1.4.3.5 | 984221.3.1088.peg | -
PYDXPP: Pyridoxal 5-Phosphate Phosphatase | H2O + Pyridoxal 5-phosphate → phosphate + Pyridoxal | cytosol | 3.1.3.74 | 984221.3.1252_16.peg or 984221.3.4172_16.peg | -
PYDXK: Pyridoxal Kinase | ATP + Pyridoxal → ADP + H+ + Pyridoxal 5-phosphate | cytosol | 2.7.1.35 | 984221.3.1086_11.peg or 984221.3.4573_11.peg | -
PDX5PO2: pyridoxine 5-phosphate oxidase (anaerboic | NAD+ + Pyridoxine 5-phosphate → H+ + NADH + Pyridoxal 5-phosphate | cytosol | 1.4.3.5 | - | -
POTOR: 4-(phosphonooxy)threonine:NAD oxidoreductase | NAD+ + O-Phospho-4-hydroxy-L-threonine ⇌ 3-Amino-2-oxopropyl phosphate + CO2 + NADH | cytosol | - | SEEE9317_RS45420 or SEEE9317_RS42375 | -
PYDAMK: Pyridoxamine Kinase | ATP + Pyridoxamine → ADP + H+ + Pyridoxamine 5-phosphate | cytosol | 2.7.1.35 | (SEEE9317_RS29845 or SEEE9317_RS46135) or (WP_000241685.1 or SEEE9317_RS28975) | -
PYAM5POr: Pyridoxamine 5-Phosphate Oxidase | H2O + O2 + Pyridoxamine 5-phosphate → Hydrogen peroxide + Ammonium + Pyridoxal 5-phosphate | cytosol | 1.4.3.5 | SEEE9317_RS29855 | -
PYDXNK: Pyridoxine Kinase | ATP + Pyridoxine → ADP + H+ + Pyridoxine 5-phosphate | cytosol | 2.7.1.35 | (SEEE9317_RS46135 or SEEE9317_RS29845) or (SEEE9317_RS28975 or WP_000241685.1) | -

Genes: SEEE9317_RS28970, WP_000781109.1, SEEE9317_RS45420, SEEE9317_RS42375, SEEE9317_RS42650, WP_000218333.1, SEEE9317_RS36640, 984221.3.4047.peg, 984221.3.1088.peg, 984221.3.4710.peg, 984221.3.2237_3.peg, 984221.3.3767_6.peg, SEEE9317_RS29855, SEEE9317_RS29845, SEEE9317_RS46135, WP_000241685.1, SEEE9317_RS28975, 984221.3.1086_11.peg, 984221.3.4573_11.peg, 984221.3.1252_16.peg, 984221.3.4172_16.peg